Metabolic pathways - Mandrillus leucophaeus (drill) (part 2 of 15)
KEGG pathway mleu01100
Organism: Mandrillus leucophaeus (drill) (Eukaryotes > Animals > Mammals > Primates)
The steps and any description are KEGG's general ones. This genome's genes are matched to them by orthology.

[beta-Oxidation (module M00087, complete in this genome)]
Step 27: (S)-3-Hydroxybutanoyl-CoA <=> Acetoacetyl-CoA. (S)-3-Hydroxybutanoyl-CoA + NAD+ <=> Acetoacetyl-CoA + NADH + H+ (R01975, EC 1.1.1.35). Catalysed by 3-hydroxyacyl-CoA dehydrogenase: HADH; enoyl-CoA hydratase / 3-hydroxyacyl-CoA dehydrogenase / 3,2-trans-enoyl-CoA isomerase: EHHADH.
Step 28: Acetoacetyl-CoA <=> Acetyl-CoA. 2 Acetyl-CoA <=> CoA + Acetoacetyl-CoA (R00238, EC 2.3.1.16, 2.3.1.9). Catalysed by acetyl-CoA C-acetyltransferase: ACAT2, ACAT1; acetyl-CoA acyltransferase 2: ACAA2; acetyl-CoA acyltransferase: HADHB; acetyl-CoA acyltransferase 1: ACAA1.

[Fatty acid elongation in mitochondria (module M00085, complete in this genome)]
Step 1: Acyl-CoA + Acetyl-CoA => 3-Oxoacyl-CoA. Acyl-CoA + Acetyl-CoA <=> CoA + 3-Oxoacyl-CoA (R00391, EC 2.3.1.16). Catalysed by acetyl-CoA acyltransferase 2: ACAA2; acetyl-CoA acyltransferase: HADHB.
Step 2: 3-Oxoacyl-CoA => (3S)-3-Hydroxyacyl-CoA. (3S)-3-Hydroxyacyl-CoA + NAD+ <=> 3-Oxoacyl-CoA + NADH + H+ (R01778, EC 1.1.1.211, 1.1.1.35). Catalysed by 3-hydroxyacyl-CoA dehydrogenase: HADH; enoyl-CoA hydratase / long-chain 3-hydroxyacyl-CoA dehydrogenase: HADHA.
Step 3: (3S)-3-Hydroxyacyl-CoA => trans-2,3-Dehydroacyl-CoA. (3S)-3-Hydroxyacyl-CoA <=> trans-2,3-Dehydroacyl-CoA + H2O (R02685, EC 4.2.1.17). Catalysed by enoyl-CoA hydratase: ECHS1; enoyl-CoA hydratase / long-chain 3-hydroxyacyl-CoA dehydrogenase: HADHA.
Step 4: trans-2,3-Dehydroacyl-CoA => Acyl-CoA. Acyl-CoA + NADP+ <=> trans-2,3-Dehydroacyl-CoA + NADPH + H+ (R07162, EC 1.3.1.38). Catalysed by mitochondrial enoyl-[acyl-carrier protein] reductase / trans-2-enoyl-CoA reductase: MECR.
Step 5: From the substrate of step 1: Butanoyl-CoA + Acetyl-CoA <=> 3-Oxohexanoyl-CoA. Reaction R01177 (ACAT2, ACAT1, ACAA2, HADHB, ACAA1), as in step 24 of module M00087.
Step 6: 3-Oxohexanoyl-CoA <=> (S)-Hydroxyhexanoyl-CoA. Reaction R04748 (HADH, EHHADH, HADHA), as in step 23 of module M00087.
Step 7: (S)-Hydroxyhexanoyl-CoA <=> trans-Hex-2-enoyl-CoA. Reaction R04749 (ECHS1, EHHADH, HADHA), as in step 22 of module M00087.
Step 8: trans-Hex-2-enoyl-CoA <=> Hexanoyl-CoA. trans-Hex-2-enoyl-CoA + NADPH + H+ <=> Hexanoyl-CoA + NADP+ (R06985, EC 1.3.1.38). Catalysed by mitochondrial enoyl-[acyl-carrier protein] reductase / trans-2-enoyl-CoA reductase: MECR.
Step 9: Hexanoyl-CoA + Acetyl-CoA <=> 3-Oxooctanoyl-CoA. Reaction R04747 (ACAA2, HADHB, ACAA1), as in step 20 of module M00087.
Step 10: 3-Oxooctanoyl-CoA <=> (S)-3-Hydroxyoctanoyl-CoA. Reaction R04745 (HADH, EHHADH, HADHA), as in step 19 of module M00087.
Step 11: (S)-3-Hydroxyoctanoyl-CoA <=> trans-Oct-2-enoyl-CoA. Reaction R04746 (ECHS1, EHHADH, HADHA), as in step 18 of module M00087.
Step 12: trans-Oct-2-enoyl-CoA <=> Octanoyl-CoA. Octanoyl-CoA + NADP+ <=> trans-Oct-2-enoyl-CoA + NADPH + H+ (R03776, EC 1.3.1.38). Catalysed by mitochondrial enoyl-[acyl-carrier protein] reductase / trans-2-enoyl-CoA reductase: MECR.
Step 13: Octanoyl-CoA + Acetyl-CoA <=> 3-Oxodecanoyl-CoA. Reaction R03778 (ACAA2, HADHB, ACAA1), as in step 16 of module M00087.
Step 14: 3-Oxodecanoyl-CoA <=> (S)-Hydroxydecanoyl-CoA. Reaction R04743 (HADH, EHHADH, HADHA), as in step 15 of module M00087.
Step 15: (S)-Hydroxydecanoyl-CoA <=> trans-Dec-2-enoyl-CoA. Reaction R04744 (ECHS1, EHHADH, HADHA), as in step 14 of module M00087.
Step 16: trans-Dec-2-enoyl-CoA <=> Decanoyl-CoA. Decanoyl-CoA + NADP+ <=> trans-Dec-2-enoyl-CoA + NADPH + H+ (R04753, EC 1.3.1.38). Catalysed by mitochondrial enoyl-[acyl-carrier protein] reductase / trans-2-enoyl-CoA reductase: MECR.
Step 17: Decanoyl-CoA + Acetyl-CoA <=> 3-Oxododecanoyl-CoA. Reaction R04742 (ACAA2, HADHB, ACAA1), as in step 12 of module M00087.
Step 18: 3-Oxododecanoyl-CoA <=> (S)-3-Hydroxydodecanoyl-CoA. Reaction R04741 (HADH, EHHADH, HADHA), as in step 11 of module M00087.
Step 19: (S)-3-Hydroxydodecanoyl-CoA <=> 2-trans-Dodecenoyl-CoA. Reaction R04170 (ECHS1, EHHADH, HADHA), as in step 10 of module M00087.
Step 20: 2-trans-Dodecenoyl-CoA <=> Lauroyl-CoA. Lauroyl-CoA + NADP+ <=> 2-trans-Dodecenoyl-CoA + NADPH + H+ (R03856, EC 1.3.1.38). Catalysed by mitochondrial enoyl-[acyl-carrier protein] reductase / trans-2-enoyl-CoA reductase: MECR.
Step 21: Lauroyl-CoA + Acetyl-CoA <=> 3-Oxotetradecanoyl-CoA. Reaction R03858 (ACAA2, HADHB, ACAA1), as in step 8 of module M00087.
Step 22: 3-Oxotetradecanoyl-CoA <=> (S)-3-Hydroxytetradecanoyl-CoA. Reaction R04739 (HADH, EHHADH, HADHA), as in step 7 of module M00087.
Step 23: (S)-3-Hydroxytetradecanoyl-CoA <=> trans-Tetradec-2-enoyl-CoA. Reaction R04740 (ECHS1, EHHADH, HADHA), as in step 6 of module M00087.
Step 24: trans-Tetradec-2-enoyl-CoA <=> Tetradecanoyl-CoA. Tetradecanoyl-CoA + NADP+ <=> trans-Tetradec-2-enoyl-CoA + NADPH + H+ (R03989, EC 1.3.1.38). Catalysed by mitochondrial enoyl-[acyl-carrier protein] reductase / trans-2-enoyl-CoA reductase: MECR.
Step 25: Tetradecanoyl-CoA + Acetyl-CoA <=> 3-Oxopalmitoyl-CoA. Reaction R03991 (ACAA2, HADHB, ACAA1), as in step 4 of module M00087.
Step 26: 3-Oxopalmitoyl-CoA <=> (S)-3-Hydroxyhexadecanoyl-CoA. Reaction R04737 (HADH, EHHADH, HADHA), as in step 3 of module M00087.
Step 27: (S)-3-Hydroxyhexadecanoyl-CoA <=> trans-Hexadec-2-enoyl-CoA. Reaction R04738 (ECHS1, EHHADH, HADHA), as in step 2 of module M00087.
Step 28: trans-Hexadec-2-enoyl-CoA <=> Palmitoyl-CoA. Palmitoyl-CoA + NADP+ <=> trans-Hexadec-2-enoyl-CoA + NADPH + H+ (R01278, EC 1.3.1.38). Catalysed by mitochondrial enoyl-[acyl-carrier protein] reductase / trans-2-enoyl-CoA reductase: MECR.

[Cholesterol biosynthesis, FPP => cholesterol (module M00101, complete in this genome)]
Step 1: trans,trans-Farnesyl diphosphate <=> Presqualene diphosphate. 2 trans,trans-Farnesyl diphosphate <=> Diphosphate + Presqualene diphosphate (R00702, EC 2.5.1.21). Catalysed by farnesyl-diphosphate farnesyltransferase: FDFT1 (105532587).
Step 2: Presqualene diphosphate <=> Squalene. Presqualene diphosphate + NADPH + H+ <=> Diphosphate + Squalene + NADP+ (R02872, EC 2.5.1.21). Catalysed by farnesyl-diphosphate farnesyltransferase: FDFT1.
Step 3: Squalene <=> (S)-2,3-Epoxysqualene. Squalene + Oxygen + [Reduced NADPH---hemoprotein reductase] <=> (S)-2,3-Epoxysqualene + [Oxidized NADPH---hemoprotein reductase] + H2O (R02874, EC 1.14.14.17). Catalysed by squalene monooxygenase: SQLE (105554625).
Step 4: (S)-2,3-Epoxysqualene <=> Lanosterol (R03199, EC 5.4.99.7). Catalysed by lanosterol synthase: LSS (105551552).
Step 5: Lanosterol <=> 4,4-Dimethyl-5alpha-cholesta-8,14,24-trien-3beta-ol. Lanosterol + 3 [Reduced NADPH---hemoprotein reductase] + 3 Oxygen <=> 4,4-Dimethyl-5alpha-cholesta-8,14,24-trien-3beta-ol + Formate + 3 [Oxidized NADPH---hemoprotein reductase] + 4 H2O (R05640, EC 1.14.14.154). Catalysed by sterol 14alpha-demethylase: CYP51A1 (105546502).
Step 6: 4,4-Dimethyl-5alpha-cholesta-8,14,24-trien-3beta-ol <=> 14-Demethyllanosterol. 14-Demethyllanosterol + NADP+ <=> 4,4-Dimethyl-5alpha-cholesta-8,14,24-trien-3beta-ol + NADPH + H+ (R05639, EC 1.3.1.70). Catalysed by Delta14-sterol reductase: TM7SF2 (105549134); Delta14-sterol reductase (lamin-B receptor): LBR (105552325).
Step 7: 14-Demethyllanosterol <=> 4alpha-Methylzymosterol-4-carboxylate. 14-Demethyllanosterol + 6 Ferrocytochrome b5 + 3 Oxygen + 6 H+ <=> 4alpha-Methylzymosterol-4-carboxylate + 6 Ferricytochrome b5 + 4 H2O (R07509, EC 1.14.18.9). Catalysed by methylsterol monooxygenase: MSMO1 (105530296).
Step 8: 4alpha-Methylzymosterol-4-carboxylate <=> 3-Keto-4-methylzymosterol. 4alpha-Methylzymosterol-4-carboxylate + NADP+ <=> 3-Keto-4-methylzymosterol + NADPH + H+ + CO2 (R07494, EC 1.1.1.170). Catalysed by sterol-4alpha-carboxylate 3-dehydrogenase (decarboxylating): NSDHL (105535676).
Step 9: 3-Keto-4-methylzymosterol <=> 4alpha-Methylzymosterol. 3-Keto-4-methylzymosterol + NADPH + H+ <=> 4alpha-Methylzymosterol + NADP+ (R07495, EC 1.1.1.270). Catalysed by 17beta-estradiol 17-dehydrogenase / 3beta-hydroxysteroid 3-dehydrogenase: HSD17B7 (105550995).
Step 10: 4alpha-Methylzymosterol <=> 4alpha-Carboxy-5alpha-cholesta-8,24-dien-3beta-ol. 4alpha-Methylzymosterol + 6 Ferrocytochrome b5 + 3 Oxygen + 6 H+ <=> 4alpha-Carboxy-5alpha-cholesta-8,24-dien-3beta-ol + 6 Ferricytochrome b5 + 4 H2O (R12403, EC 1.14.18.9). Catalysed by methylsterol monooxygenase: MSMO1.
Step 11: 4alpha-Carboxy-5alpha-cholesta-8,24-dien-3beta-ol <=> Zymosterone. 4alpha-Carboxy-5alpha-cholesta-8,24-dien-3beta-ol + NADP+ <=> Zymosterone + NADPH + H+ + CO2 (R12404, EC 1.1.1.170). Catalysed by sterol-4alpha-carboxylate 3-dehydrogenase (decarboxylating): NSDHL.
Step 12: Zymosterone <=> Zymosterol. Zymosterone + NADPH + H+ <=> Zymosterol + NADP+ (R12405, EC 1.1.1.270). Catalysed by 17beta-estradiol 17-dehydrogenase / 3beta-hydroxysteroid 3-dehydrogenase: HSD17B7.
Step 13: Zymosterol <=> 5alpha-Cholest-8-en-3beta-ol. Zymosterol + NADPH + H+ <=> 5alpha-Cholest-8-en-3beta-ol + NADP+ (R07498, EC 1.3.1.72). Catalysed by Delta24-sterol reductase: DHCR24 (105534902).
Step 14: 5alpha-Cholest-8-en-3beta-ol <=> Lathosterol. Lathosterol <=> 5alpha-Cholest-8-en-3beta-ol (R03353, EC 5.3.3.5). Catalysed by cholestenol Delta-isomerase: EBP (105547731).
Step 15: Lathosterol <=> 7-Dehydrocholesterol. Lathosterol + 2 Ferrocytochrome b5 + Oxygen + 2 H+ <=> 7-Dehydrocholesterol + 2 Ferricytochrome b5 + 2 H2O (R07215, EC 1.14.19.20). Catalysed by Delta7-sterol 5-desaturase: SC5D (105528269).
Step 16: 7-Dehydrocholesterol <=> Cholesterol. Cholesterol + NAD+ <=> 7-Dehydrocholesterol + NADH + H+ (R01451, EC 1.3.1.21). Catalysed by 7-dehydrocholesterol reductase: DHCR7 (105545304). Alternatively: Cholesterol + NADP+ <=> 7-Dehydrocholesterol + NADPH + H+ (R01456, EC 1.3.1.21). Catalysed by 7-dehydrocholesterol reductase: DHCR7.

[N-glycan precursor biosynthesis (module M00055, complete in this genome)]
Step 1: Dolichyl phosphate <=> N-Acetyl-D-glucosaminyldiphosphodolichol. UDP-N-acetyl-alpha-D-glucosamine + Dolichyl phosphate <=> UMP + N-Acetyl-D-glucosaminyldiphosphodolichol (R05969, EC 2.7.8.15). Catalysed by UDP-N-acetylglucosamine--dolichyl-phosphate N-acetylglucosaminephosphotransferase: DPAGT1 (105528244).
Step 2: N-Acetyl-D-glucosaminyldiphosphodolichol <=> N,N'-Chitobiosyldiphosphodolichol. UDP-N-acetyl-D-glucosamine + N-Acetyl-D-glucosaminyldiphosphodolichol <=> UDP + N,N'-Chitobiosyldiphosphodolichol (R05970, EC 2.4.1.141). Catalysed by beta-1,4-N-acetylglucosaminyltransferase: ALG13 (105542805); beta-1,4-N-acetylglucosaminyltransferase: ALG14 (105547783).
Step 3: N,N'-Chitobiosyldiphosphodolichol <=> (GlcNAc)2 (Man)1 (PP-Dol)1. GDP-D-mannose + N,N'-Chitobiosyldiphosphodolichol <=> GDP + G00003 (R05972, EC 2.4.1.142). Catalysed by beta-1,4-mannosyltransferase: ALG1 (105538578).
Step 4: (GlcNAc)2 (Man)1 (PP-Dol)1 <=> (GlcNAc)2 (Man)2 (PP-Dol)1. GDP-D-mannose + G00003 <=> GDP + G00004 (R05973, EC 2.4.1.132). Catalysed by alpha-1,3/alpha-1,6-mannosyltransferase: ALG2 (105549298).
Step 5: (GlcNAc)2 (Man)2 (PP-Dol)1 <=> (GlcNAc)2 (Man)3 (PP-Dol)1. GDP-D-mannose + G00004 <=> GDP + G00005 (R06238, EC 2.4.1.257). Catalysed by alpha-1,3/alpha-1,6-mannosyltransferase: ALG2.
Step 6: (GlcNAc)2 (Man)3 (PP-Dol)1 <=> (GlcNAc)2 (Man)4 (PP-Dol)1. G00005 + GDP-D-mannose <=> G10526 + GDP (R06127, EC 2.4.1.131). Catalysed by alpha-1,2-mannosyltransferase: ALG11 (105545727).
Step 7: (GlcNAc)2 (Man)4 (PP-Dol)1 <=> (GlcNAc)2 (Man)5 (PP-Dol)1. G10526 + GDP-D-mannose <=> G00006 + GDP (R06128, EC 2.4.1.131). Catalysed by alpha-1,2-mannosyltransferase: ALG11.
Step 8: (GlcNAc)2 (Man)5 (PP-Dol)1 <=> (GlcNAc)2 (Man)6 (PP-Dol)1. Dolichyl phosphate D-mannose + G00006 <=> Dolichyl phosphate + G10595 (R06258, EC 2.4.1.258). Catalysed by alpha-1,3-mannosyltransferase: ALG3 (105541025).
Step 9: (GlcNAc)2 (Man)6 (PP-Dol)1 <=> (GlcNAc)2 (Man)7 (PP-Dol)1. Dolichyl phosphate D-mannose + G10595 <=> Dolichyl phosphate + G10596 (R06259, EC 2.4.1.259). Catalysed by alpha-1,2-mannosyltransferase: 105537449.
Step 10: (GlcNAc)2 (Man)7 (PP-Dol)1 <=> (GlcNAc)2 (Man)8 (PP-Dol)1. Dolichyl phosphate D-mannose + G10596 <=> Dolichyl phosphate + G10597 (R06260, EC 2.4.1.260). Catalysed by alpha-1,6-mannosyltransferase: ALG12 (105543608).
Step 11: (GlcNAc)2 (Man)8 (PP-Dol)1 <=> (GlcNAc)2 (Man)9 (PP-Dol)1. Dolichyl phosphate D-mannose + G10597 <=> Dolichyl phosphate + G00007 (R06261, EC 2.4.1.261). Catalysed by alpha-1,2-mannosyltransferase: 105537449.
Step 12: From the substrate of step 1: Dolichyl phosphate <=> Dolichyl beta-D-glucosyl phosphate. UDP-glucose + Dolichyl phosphate <=> UDP + Dolichyl beta-D-glucosyl phosphate (R01005, EC 2.4.1.117). Catalysed by dolichyl-phosphate beta-glucosyltransferase: ALG5 (105548791).
Step 13: Dolichyl beta-D-glucosyl phosphate + (GlcNAc)2 (Man)9 (PP-Dol)1 <=> (Glc)1 (GlcNAc)2 (Man)9 (PP-Dol)1. Dolichyl D-glucosyl phosphate + G00007 <=> Dolichyl phosphate + G10598 (R06262, EC 2.4.1.267). Catalysed by alpha-1,3-glucosyltransferase: ALG6 (105545887).
Step 14: (Glc)1 (GlcNAc)2 (Man)9 (PP-Dol)1 <=> (Glc)2 (GlcNAc)2 (Man)9 (PP-Dol)1. Dolichyl D-glucosyl phosphate + G10598 <=> Dolichyl phosphate + G10599 (R06263, EC 2.4.1.265). Catalysed by alpha-1,3-glucosyltransferase: ALG8 (105546501).
Step 15: (Glc)2 (GlcNAc)2 (Man)9 (PP-Dol)1 <=> (Glc)3 (GlcNAc)2 (Man)9 (PP-Dol)1. Dolichyl D-glucosyl phosphate + G10599 <=> Dolichyl phosphate + G00008 (R06264, EC 2.4.1.256). Catalysed by alpha-1,2-glucosyltransferase: 105549501.

[Citrate cycle (TCA cycle, Krebs cycle) (module M00009, complete in this genome)]
Step 1: Acetyl-CoA + Oxaloacetate <=> Citrate. Citrate + CoA <=> Acetyl-CoA + H2O + Oxaloacetate (R00351, EC 2.3.3.1). Catalysed by citrate synthase: CS (105529945).
Step 2: Citrate <=> Isocitrate. Citrate <=> cis-Aconitate + H2O (R01325, EC 4.2.1.3). Catalysed by aconitate hydratase: ACO2 (105538822), ACO1 (105539629). Then: Isocitrate <=> cis-Aconitate + H2O (R01900, EC 4.2.1.3). Catalysed by aconitate hydratase: ACO2, ACO1. Alternatively: Citrate <=> Isocitrate (R01324, EC 4.2.1.3). Catalysed by aconitate hydratase: ACO2, ACO1.
Step 3: Isocitrate <=> 2-Oxoglutarate. Isocitrate + NADP+ <=> Oxalosuccinate + NADPH + H+ (R01899, EC 1.1.1.42). Catalysed by isocitrate dehydrogenase: IDH2 (105544072), 105546479, IDH1 (105549396). Then: Oxalosuccinate <=> 2-Oxoglutarate + CO2 (R00268, EC 1.1.1.42). Catalysed by isocitrate dehydrogenase: IDH2, 105546479, IDH1. Alternatively: Isocitrate + NADP+ <=> 2-Oxoglutarate + CO2 + NADPH + H+ (R00267, EC 1.1.1.42). Catalysed by isocitrate dehydrogenase: IDH2, 105546479, IDH1. Alternatively: Isocitrate + NAD+ <=> 2-Oxoglutarate + CO2 + NADH + H+ (R00709, EC 1.1.1.41). Catalysed by isocitrate dehydrogenase (NAD+): IDH3B (105535481), IDH3A (105541602), IDH3G (105555357).
Step 4: 2-Oxoglutarate + Enzyme N6-(lipoyl)lysine => [Dihydrolipoyllysine-residue succinyltransferase] S-succinyldihydrolipoyllysine. 2-Oxoglutarate + Thiamin diphosphate <=> 3-Carboxy-1-hydroxypropyl-ThPP + CO2 (R00621, EC 1.2.4.2). Catalysed by 2-oxoglutarate dehydrogenase E1 component: OGDH (105541968), OGDHL (105547381). Then: 3-Carboxy-1-hydroxypropyl-ThPP + Enzyme N6-(lipoyl)lysine <=> [Dihydrolipoyllysine-residue succinyltransferase] S-succinyldihydrolipoyllysine + Thiamin diphosphate (R03316, EC 1.2.4.2). Catalysed by 2-oxoglutarate dehydrogenase E1 component: OGDH, OGDHL. Alternatively: 2-Oxoglutarate + Enzyme N6-(lipoyl)lysine <=> [Dihydrolipoyllysine-residue succinyltransferase] S-succinyldihydrolipoyllysine + CO2 (R01700, EC 1.2.4.2). Catalysed by 2-oxoglutarate dehydrogenase E1 component: OGDH, OGDHL.
Step 5: [Dihydrolipoyllysine-residue succinyltransferase] S-succinyldihydrolipoyllysine => Succinyl-CoA + Enzyme N6-(dihydrolipoyl)lysine. Succinyl-CoA + Enzyme N6-(dihydrolipoyl)lysine <=> CoA + [Dihydrolipoyllysine-residue succinyltransferase] S-succinyldihydrolipoyllysine (R02570, EC 2.3.1.61). Catalysed by 2-oxoglutarate dehydrogenase E2 component (dihydrolipoamide succinyltransferase): DLST (105540796).
Step 6: Enzyme N6-(dihydrolipoyl)lysine <=> Enzyme N6-(lipoyl)lysine. Enzyme N6-(dihydrolipoyl)lysine + NAD+ <=> Enzyme N6-(lipoyl)lysine + NADH + H+ (R07618, EC 1.8.1.4). Catalysed by dihydrolipoyl dehydrogenase: DLD (105544089).
Step 7: Succinyl-CoA <=> Succinate. GTP + Succinate + CoA <=> GDP + Orthophosphate + Succinyl-CoA (R00432, EC 6.2.1.4). Catalysed by succinyl-CoA synthetase alpha subunit: SUCLG1 (105535249); succinyl-CoA synthetase beta subunit: SUCLG2 (105539898), SUCLA2 (105552840). Alternatively: ITP + Succinate + CoA <=> IDP + Orthophosphate + Succinyl-CoA (R00727, EC 6.2.1.4). Catalysed by succinyl-CoA synthetase alpha subunit: SUCLG1; succinyl-CoA synthetase beta subunit: SUCLG2, SUCLA2.
Step 8: Succinate <=> Fumarate. Quinone + Succinate <=> Hydroquinone + Fumarate (R02164, EC 1.3.5.1). Catalysed by succinate dehydrogenase (ubiquinone) flavoprotein subunit: SDHA (105528135), 105537465; succinate dehydrogenase (ubiquinone) iron-sulfur subunit: 105540160, SDHB (105552727); succinate dehydrogenase (ubiquinone) cytochrome b560 subunit: 105529588, SDHC (105536578), 105548772, 105550790; succinate dehydrogenase (ubiquinone) membrane anchor subunit: SDHD (105537410), 105551506.
Step 9: Fumarate <=> (S)-Malate. (S)-Malate <=> Fumarate + H2O (R01082, EC 4.2.1.2). Catalysed by fumarate hydratase, class II: FH (105546746).
Step 10: (S)-Malate <=> Oxaloacetate. (S)-Malate + NAD+ <=> Oxaloacetate + NADH + H+ (R00342, EC 1.1.1.37). Catalysed by malate dehydrogenase: MDH1 (105544718); malate dehydrogenase: MDH2 (105536843).

[Pentose phosphate pathway (Pentose phosphate cycle) (module M00004, complete in this genome)]
Step 1: beta-D-Glucose 6-phosphate <=> D-Glucono-1,5-lactone 6-phosphate. beta-D-Glucose 6-phosphate + NADP+ <=> D-Glucono-1,5-lactone 6-phosphate + NADPH + H+ (R02736, EC 1.1.1.363, 1.1.1.49). Catalysed by glucose-6-phosphate 1-dehydrogenase: G6PD (105534279); hexose-6-phosphate dehydrogenase: H6PD (105549593). Alternatively: beta-D-Glucose 6-phosphate + NAD+ <=> D-Glucono-1,5-lactone 6-phosphate + NADH + H+ (R10907, EC 1.1.1.363). Catalysed by glucose-6-phosphate 1-dehydrogenase: G6PD.
Step 2: D-Glucono-1,5-lactone 6-phosphate <=> 6-Phospho-D-gluconate. D-Glucono-1,5-lactone 6-phosphate + H2O <=> 6-Phospho-D-gluconate (R02035, EC 3.1.1.31). Catalysed by 6-phosphogluconolactonase: PGLS (105547513); hexose-6-phosphate dehydrogenase: H6PD.
Step 3: 6-Phospho-D-gluconate <=> D-Ribulose 5-phosphate. 6-Phospho-D-gluconate + NADP+ <=> D-Ribulose 5-phosphate + CO2 + NADPH + H+ (R01528, EC 1.1.1.44). Catalysed by 6-phosphogluconate dehydrogenase: PGD (105551418). Alternatively: 6-Phospho-D-gluconate + NAD+ <=> D-Ribulose 5-phosphate + CO2 + NADH + H+ (R10221, EC 1.1.1.343). Catalysed by 6-phosphogluconate dehydrogenase: PGD.
Step 4: D-Ribulose 5-phosphate <=> D-Xylulose 5-phosphate (R01529, EC 5.1.3.1). Catalysed by ribulose-phosphate 3-epimerase: RPE (105529402).
Step 5: From the product of step 3: D-Ribulose 5-phosphate <=> D-Ribose 5-phosphate. D-Ribose 5-phosphate <=> D-Ribulose 5-phosphate (R01056, EC 5.3.1.6). Catalysed by ribose 5-phosphate isomerase A: RPIA (105553688).
Step 6: D-Ribose 5-phosphate + D-Xylulose 5-phosphate <=> Sedoheptulose 7-phosphate + D-Glyceraldehyde 3-phosphate. Sedoheptulose 7-phosphate + D-Glyceraldehyde 3-phosphate <=> D-Ribose 5-phosphate + D-Xylulose 5-phosphate (R01641, EC 2.2.1.1). Catalysed by transketolase: TKTL2 (105542432), TKT (105543982), TKTL1 (105555374).
Step 7: Sedoheptulose 7-phosphate + D-Glyceraldehyde 3-phosphate <=> D-Erythrose 4-phosphate + D-Fructose 6-phosphate (R08575, EC 2.2.1.2). Catalysed by transaldolase: TALDO1 (105549343).
Step 8: D-Erythrose 4-phosphate + D-Xylulose 5-phosphate <=> D-Fructose 6-phosphate + D-Glyceraldehyde 3-phosphate. D-Fructose 6-phosphate + D-Glyceraldehyde 3-phosphate <=> D-Erythrose 4-phosphate + D-Xylulose 5-phosphate (R01067, EC 2.2.1.1). Catalysed by transketolase: TKTL2, TKT, TKTL1.
Step 9: D-Fructose 6-phosphate <=> alpha-D-Glucose 6-phosphate. alpha-D-Glucose 6-phosphate <=> D-Fructose 6-phosphate (R13199, EC 5.3.1.9). Catalysed by glucose-6-phosphate isomerase: GPI (105541349).
Step 10: alpha-D-Glucose 6-phosphate <=> beta-D-Glucose 6-phosphate (R02739, EC 5.3.1.9). Catalysed by glucose-6-phosphate isomerase: GPI.

[Glycolysis (Embden-Meyerhof pathway), glucose => pyruvate (module M00001, complete in this genome)]
Step 1: alpha-D-Glucose <=> alpha-D-Glucose 6-phosphate. ATP + alpha-D-Glucose <=> ADP + alpha-D-Glucose 6-phosphate (R01786, EC 2.7.1.1, 2.7.1.2). Catalysed by hexokinase: HK2 (105544742), HK3 (105546723), HKDC1 (105547434), HK1 (105547435); glucokinase: GCK (105541943). Alternatively: alpha-D-Glucose + ADP <=> alpha-D-Glucose 6-phosphate + AMP (R09085, EC 2.7.1.147). Catalysed by ADP-dependent glucokinase: ADPGK (105537334).
Step 2: alpha-D-Glucose 6-phosphate <=> D-Fructose 6-phosphate. Reaction R13199 (GPI), as in step 9 of module M00004.
Step 3: D-Fructose 6-phosphate <=> D-Fructose 1,6-bisphosphate. ATP + D-Fructose 6-phosphate <=> ADP + D-Fructose 1,6-bisphosphate (R00756, EC 2.7.1.11). Catalysed by 6-phosphofructokinase 1: PFKP (105530388), PFKM (105544941), PFKL (105555537).
Step 4: D-Fructose 1,6-bisphosphate <=> Glycerone phosphate + D-Glyceraldehyde 3-phosphate (R01068, EC 4.1.2.13). Catalysed by fructose-bisphosphate aldolase, class I: ALDOB (105546766), ALDOC (105552029).
Step 5: Glycerone phosphate <=> D-Glyceraldehyde 3-phosphate. D-Glyceraldehyde 3-phosphate <=> Glycerone phosphate (R01015, EC 5.3.1.1). Catalysed by triosephosphate isomerase (TIM): 105533575, TPI1 (105541809), 105546495.
Step 6: D-Glyceraldehyde 3-phosphate <=> 3-Phospho-D-glyceroyl phosphate. D-Glyceraldehyde 3-phosphate + Orthophosphate + NAD+ <=> 3-Phospho-D-glyceroyl phosphate + NADH + H+ (R01061, EC 1.2.1.12). Catalysed by glyceraldehyde 3-phosphate dehydrogenase (phosphorylating): GAPDH (105541790), 105548857; glyceraldehyde-3-phosphate dehydrogenase (phosphorylating), spermatogenic: GAPDHS (105541295).
Step 7: 3-Phospho-D-glyceroyl phosphate <=> 3-Phospho-D-glycerate. ATP + 3-Phospho-D-glycerate <=> ADP + 3-Phospho-D-glyceroyl phosphate (R01512, EC 2.7.2.3). Catalysed by phosphoglycerate kinase: PGK1 (105530780), PGK2 (105535107), 105536376.
Step 8: 3-Phospho-D-glycerate <=> 2-Phospho-D-glycerate. 2-Phospho-D-glycerate <=> 3-Phospho-D-glycerate (R01518, EC 5.4.2.11). Catalysed by 2,3-bisphosphoglycerate-dependent phosphoglycerate mutase: 105530911, 105534833, PGAM2 (105541938), 105548120, PGAM1 (105554091); bisphosphoglycerate/phosphoglycerate mutase: BPGM (105533670).
Step 9: 2-Phospho-D-glycerate <=> Phosphoenolpyruvate. 2-Phospho-D-glycerate <=> Phosphoenolpyruvate + H2O (R00658, EC 4.2.1.11). Catalysed by enolase 1/2/3: ENO1 (105540791), ENO2 (105541810), 105544606, ENO3 (105549953); enolase 4: ENO4 (105554584).
Step 10: Phosphoenolpyruvate <=> Pyruvate. ATP + Pyruvate <=> ADP + Phosphoenolpyruvate (R00200, EC 2.7.1.40). Catalysed by pyruvate kinase: PKM (105538680), 105553682; pyruvate kinase isozymes R/L: PKLR (105544854).

[De novo purine biosynthesis, PRPP + glutamine => IMP (module M00048, complete in this genome)]
Step 1: 5-Phospho-alpha-D-ribose 1-diphosphate + L-Glutamine <=> 5-Phosphoribosylamine. 5-Phosphoribosylamine + Diphosphate + L-Glutamate <=> L-Glutamine + 5-Phospho-alpha-D-ribose 1-diphosphate + H2O (R01072, EC 2.4.2.14). Catalysed by amidophosphoribosyltransferase: PPAT (105552706).
Step 2: 5-Phosphoribosylamine <=> 5'-Phosphoribosylglycinamide. ATP + 5-Phosphoribosylamine + Glycine <=> ADP + Orthophosphate + 5'-Phosphoribosylglycinamide (R04144, EC 6.3.4.13). Catalysed by phosphoribosylamine--glycine ligase / phosphoribosylglycinamide formyltransferase / phosphoribosylformylglycinamidine cyclo-ligase: GART (105553148).
Step 3: 5'-Phosphoribosylglycinamide <=> 5'-Phosphoribosyl-N-formylglycinamide. 10-Formyltetrahydrofolate + 5'-Phosphoribosylglycinamide <=> Tetrahydrofolate + 5'-Phosphoribosyl-N-formylglycinamide (R04325, EC 2.1.2.2). Catalysed by phosphoribosylamine--glycine ligase / phosphoribosylglycinamide formyltransferase / phosphoribosylformylglycinamidine cyclo-ligase: GART.
Step 4: 5'-Phosphoribosyl-N-formylglycinamide <=> 2-(Formamido)-N1-(5'-phosphoribosyl)acetamidine. ATP + 5'-Phosphoribosyl-N-formylglycinamide + L-Glutamine + H2O <=> ADP + Orthophosphate + 2-(Formamido)-N1-(5'-phosphoribosyl)acetamidine + L-Glutamate (R04463, EC 6.3.5.3). Catalysed by phosphoribosylformylglycinamidine synthase: PFAS (105549845).
Step 5: 2-(Formamido)-N1-(5'-phosphoribosyl)acetamidine <=> Aminoimidazole ribotide. ATP + 2-(Formamido)-N1-(5'-phosphoribosyl)acetamidine <=> ADP + Orthophosphate + Aminoimidazole ribotide (R04208, EC 6.3.3.1). Catalysed by phosphoribosylamine--glycine ligase / phosphoribosylglycinamide formyltransferase / phosphoribosylformylglycinamidine cyclo-ligase: GART.
Step 6: Aminoimidazole ribotide <=> 5-Carboxyamino-1-(5-phospho-D-ribosyl)imidazole. Reaction R07404. No gene is listed for this step.
Step 7: 5-Carboxyamino-1-(5-phospho-D-ribosyl)imidazole <=> 1-(5-Phospho-D-ribosyl)-5-amino-4-imidazolecarboxylate. Reaction R07405. No gene is listed for this step.
  Alternative to steps 6-7: Aminoimidazole ribotide <=> 1-(5-Phospho-D-ribosyl)-5-amino-4-imidazolecarboxylate. 1-(5-Phospho-D-ribosyl)-5-amino-4-imidazolecarboxylate <=> Aminoimidazole ribotide + CO2 (R04209, EC 4.1.1.21). Catalysed by phosphoribosylaminoimidazole carboxylase / phosphoribosylaminoimidazole-succinocarboxamide synthase: PAICS (105552705).
Step 8: 1-(5-Phospho-D-ribosyl)-5-amino-4-imidazolecarboxylate <=> 1-(5'-Phosphoribosyl)-5-amino-4-(N-succinocarboxamide)-imidazole. ATP + 1-(5-Phospho-D-ribosyl)-5-amino-4-imidazolecarboxylate + L-Aspartate <=> ADP + Orthophosphate + 1-(5'-Phosphoribosyl)-5-amino-4-(N-succinocarboxamide)-imidazole (R04591, EC 6.3.2.6). Catalysed by phosphoribosylaminoimidazole carboxylase / phosphoribosylaminoimidazole-succinocarboxamide synthase: PAICS.
Step 9: 1-(5'-Phosphoribosyl)-5-amino-4-(N-succinocarboxamide)-imidazole <=> 1-(5'-Phosphoribosyl)-5-amino-4-imidazolecarboxamide. 1-(5'-Phosphoribosyl)-5-amino-4-(N-succinocarboxamide)-imidazole <=> Fumarate + 1-(5'-Phosphoribosyl)-5-amino-4-imidazolecarboxamide (R04559, EC 4.3.2.2). Catalysed by adenylosuccinate lyase: ADSL (105539016).
Step 10: 1-(5'-Phosphoribosyl)-5-amino-4-imidazolecarboxamide <=> 1-(5'-Phosphoribosyl)-5-formamido-4-imidazolecarboxamide. 10-Formyltetrahydrofolate + 1-(5'-Phosphoribosyl)-5-amino-4-imidazolecarboxamide <=> Tetrahydrofolate + 1-(5'-Phosphoribosyl)-5-formamido-4-imidazolecarboxamide (R04560, EC 2.1.2.3). Catalysed by phosphoribosylaminoimidazolecarboxamide formyltransferase / IMP cyclohydrolase: ATIC (105528013).
Step 11: 1-(5'-Phosphoribosyl)-5-formamido-4-imidazolecarboxamide <=> IMP. IMP + H2O <=> 1-(5'-Phosphoribosyl)-5-formamido-4-imidazolecarboxamide (R01127, EC 3.5.4.10). Catalysed by phosphoribosylaminoimidazolecarboxamide formyltransferase / IMP cyclohydrolase: ATIC.

[Lysine degradation, lysine => saccharopine => acetoacetyl-CoA (module M00032, complete in this genome)]
Step 1: L-Lysine <=> N6-(L-1,3-Dicarboxypropyl)-L-lysine. N6-(L-1,3-Dicarboxypropyl)-L-lysine + NADP+ + H2O <=> L-Lysine + 2-Oxoglutarate + NADPH + H+ (R00716, EC 1.5.1.8). Catalysed by alpha-aminoadipic semialdehyde synthase: AASS (105550927).
Step 2: N6-(L-1,3-Dicarboxypropyl)-L-lysine <=> L-2-Aminoadipate 6-semialdehyde. N6-(L-1,3-Dicarboxypropyl)-L-lysine + NAD+ + H2O <=> L-Glutamate + L-2-Aminoadipate 6-semialdehyde + NADH + H+ (R02313, EC 1.5.1.9). Catalysed by alpha-aminoadipic semialdehyde synthase: AASS.
Step 3: L-2-Aminoadipate 6-semialdehyde <=> L-2-Aminoadipate. L-2-Aminoadipate 6-semialdehyde + NAD+ + H2O <=> L-2-Aminoadipate + NADH + H+ (R03102, EC 1.2.1.31). Catalysed by aldehyde dehydrogenase family 7 member A1: ALDH7A1 (105540550). Alternatively: L-2-Aminoadipate 6-semialdehyde + NADP+ + H2O <=> L-2-Aminoadipate + NADPH + H+ (R03103, EC 1.2.1.31). Catalysed by aldehyde dehydrogenase family 7 member A1: ALDH7A1.
